638 (emmaatlls/git_repository_emma): Amino Acid Metabolism
Organism: an organism or community that the file does not name
9 reactions and 11 genes.
The model file names no subsystems; reactions are grouped by the subsystem or pathway that their identifiers have in BiGG, VMH, KEGG or MetaCyc, so a group may be only a fragment of its pathway.

- (S)-2-Acetolactate -> 2-Oxo-3-hydroxyisovalerate in the cytosol. 2-Acetolactate methylmutase, encoded by PIEJJB_00895.
- (R)-2,3-Dihydroxy-3-methylbutanoate + NADP+ <-> 2-Oxo-3-hydroxyisovalerate + H+ + NADPH in the cytosol. (R)-2,3-Dihydroxy-3-methylbutanoate:NADP+ oxidoreductase, encoded by PIEJJB_00895.
- L-Alanine + H2O + NAD+ -> H+ + NADH + Ammonium + Pyruvate in the cytosol. L-alanine dehydrogenase (EC 1.4.1.1), encoded by PIEJJB_00081 or PIEJJB_03298.
- 2-Oxoglutarate + L-Cysteine -> L-Glutamate + Mercaptopyruvate in the cytosol. Aspartate transaminase, encoded by PIEJJB_02988.
- N2-Acetyl-L-ornithine + L-Glutamate <-> N-Acetyl-L-glutamate + Ornithine in the cytosol. Ornithine transacetylase (EC 2.3.1.35), encoded by PIEJJB_02272 or PIEJJB_03878.
- H2O + L-Histidinol phosphate -> L-Histidinol + Phosphate in the cytosol. Histidinol-phosphatase, encoded by PIEJJB_00339.
- Glyceraldehyde 3-phosphate + L-Glutamine + Alpha-D-Ribose 5-phosphate -> L-Glutamate + 3 H2O + H+ + Phosphate + Pyridoxal 5'-phosphate in the cytosol. Pyridoxal-5-phosphate synthase, encoded by PIEJJB_00220 and PIEJJB_00222.
- H2O + L-Threonine O-3-phosphate <-> Phosphate + L-Threonine in the cytosol. Phospho-threonine phosphatase, encoded by PIEJJB_02568.
- L-Glutamate 5-semialdehyde + H2O + NAD+ -> L-Glutamate + 2 H+ + NADH in the cytosol. PUTA3 (EC 1.2.1.88, 1.5.1.12), encoded by PIEJJB_03358.